# De Novo Triacylglycerol Biosynthesis TG(24:1(15Z)/18:3(9Z,12Z,15Z)/18:2(9Z,12Z)) (SMP0172845)

Organism: Rattus norvegicus
Category: Metabolite Pathway / Metabolic
Propagated by homology from SMP0024051

## Description
A triglyceride (TG, triacylglycerol, TAG, or triacylglyceride) is an ester derived from glycerol and three fatty acids. Triglycerides are the main constituents of body fat in humans and other animals, as well as vegetable fat. They are also present in the blood to enable the bidirectional transference of adipose fat and blood glucose from the liver, and are a major component of human skin oils. (Wikipedia) De novo biosynthesis of triglycerides is also known as the phosphatidic acid pathway, and it is mainly associated with the liver and adipose tissue. All membrane-localized enzymes are coloured dark green in the image. First, dihydroxyacetone phosphate (or glycerone phosphate) from glycolysis is used by the cytosolic enzyme glycerol-3-phosphate dehydrogenase [NAD(+)] to synthesize sn-glycerol 3-phosphate. Second, the mitochondrial outer membrane enzyme glycerol-3-phosphate acyltransferase esterifies an acyl-group to the sn-1 position of sn-glycerol 3-phosphate to form 1-acyl-sn-glycerol 3-phosphate (lysophosphatidic acid or LPA). The next three steps are localized to the endoplasmic reticulum membrane. The enzyme 1-acyl-sn-glycerol-3-phosphate acyltransferase converts LPA into phosphatidic acid (1,2-diacyl-sn-glycerol 3-phosphate) by esterifying an acyl-group to the sn-2 position of the glycerol backbone. Next, magnesium-dependent phosphatidate phosphatase catalyzes the conversion of phosphatidic acid into diacylglycerol. Last, the enzyme diacylglycerol O-acyltransferase synthesizes triacylglycerol from diacylglycerol and a fatty acyl-CoA.

## Reactions among these elements
1. Dihydroxyacetone phosphate + NADH => Glycerol 3-phosphate + NAD; catalysed by Glycerol-3-phosphate dehydrogenase [NAD(+)], cytoplasmic
2. Nervonoyl-CoA + Glycerol 3-phosphate => Coenzyme A + LysoPA(24:1(15Z)/0:0); catalysed by Glycerol-3-phosphate acyltransferase (Gpat2)
3. LysoPA(24:1(15Z)/0:0) + α-Linolenoyl-CoA => Coenzyme A + PA(24:1(15Z)/18:3(9Z,12Z,15Z)); catalysed by 1-Acyl-sn-glycerol-3-phosphate acyltransferase
4. PA(24:1(15Z)/18:3(9Z,12Z,15Z)) + Water => DG(24:1(15Z)/18:3(9Z,12Z,15Z)/0:0) + Phosphate; catalysed by Phosphatidate phosphatase
5. DG(24:1(15Z)/18:3(9Z,12Z,15Z)/0:0) + Linoleoyl-CoA => TG(24:1(15Z)/18:3(9Z,12Z,15Z)/18:2(9Z,12Z)) + Coenzyme A; catalysed by Diacylglycerol O-acyltransferase

## Proteins
Glycerol-3-phosphate dehydrogenase [NAD(+)], cytoplasmic (Gpd1, Q5I0F4)

## Metabolites
Coenzyme A; DG(24:1(15Z)/18:3(9Z,12Z,15Z)/0:0); Dihydroxyacetone phosphate; Glycerol 3-phosphate; Hydrogen Ion; Linoleoyl-CoA; LysoPA(24:1(15Z)/0:0); NAD; NADH; Nervonoyl-CoA; PA(24:1(15Z)/18:3(9Z,12Z,15Z)); Phosphate; TG(24:1(15Z)/18:3(9Z,12Z,15Z)/18:2(9Z,12Z)); Water; α-Linolenoyl-CoA

## References
PMID 15057822, PMID 22673903